Pyruvate metabolism in Propionibacterium freudenreichii subsp. shermanii (strain ATCC 9614 / CIP 103027 / CIRM-BIA1)
Subsystem of Path2Models BMID000000141126, a genome-scale metabolic model of Propionibacterium freudenreichii subsp. shermanii (strain ATCC 9614 / CIP 103027 / CIRM-BIA1). It holds 29 reactions and 38 genes.
The model assigns no subsystems; reactions are grouped by the KEGG pathway of their KEGG reaction, so a group may be only a fragment of its pathway. Arrows are two-way because the pipeline did not curate directions.

1. Acetyl-CoA:acetyl-CoA C-acetyltransferase, EC 2.3.1.16, 2.3.1.9
   CoA + acetoacetyl-CoA(4-) <=> 2 acetyl-CoA(4-)  (intracellular)
   Genes: PFREUD_02820

2. acetyl-CoA:enzyme N6-(dihydrolipoyl)lysine S-acetyltransferase, EC 2.3.1.12
   dihydrolipoylprotein + acetyl-CoA(4-) <=> CoA + [Dihydrolipoyllysine-residue acetyltransferase] S-acetyldihydrolipoyllysine  (intracellular)
   Genes: PFREUD_02210 or PFREUD_02190 or PFREUD_02200 or PFREUD_09310 or PFREUD_09470 or PFREUD_10890

3. R03270, EC 1.2.4.1
   H(+) + [Dihydrolipoyllysine-residue acetyltransferase] S-acetyldihydrolipoyllysine + Thiamine diphosphate <=> 2-Hydroxyethyl-ThPP + Enzyme N6-(lipoyl)lysine  (intracellular)
   Genes: PFREUD_02190 or PFREUD_02200 or PFREUD_09470 or PFREUD_02210 or PFREUD_09310 or PFREUD_10890

4. pyruvate:thiamin diphosphate acetaldehydetransferase (decarboxylating), EC 1.2.4.1, 2.2.1.6, 4.1.1.1
   H(+) + H(+) + pyruvate + Thiamine diphosphate <=> CO(2) + 2-Hydroxyethyl-ThPP  (intracellular)
   Genes: PFREUD_02190 or PFREUD_02200 or PFREUD_09470 or PFREUD_13400 or PFREUD_13410 or PFREUD_02210 or PFREUD_09310 or PFREUD_10890

5. oxaloacetate carboxy-lyase (pyruvate-forming), EC 1.1.1.38, 1.1.1.40, 4.1.1.-, 4.1.1.3
   H(+) + oxaloacetate <=> CO(2) + pyruvate  (intracellular)
   Genes: PFREUD_18870

6. (S)-malate:NAD+ oxidoreductase (decarboxylating), EC 1.1.1.38, 1.1.1.39, 1.1.1.40, 4.1.1.3
   NAD(+) + (S)-malate <=> NADH(2-) + CO(2) + pyruvate  (intracellular)
   Genes: PFREUD_08630

7. Pyruvate:oxygen 2-oxidoreductase (phosphorylating), EC 1.2.3.3
   H(+) + pyruvate + dioxygen + phosphate <=> CO(2) + hydrogen peroxide + acetyl phosphate(2-)  (intracellular)
   Genes: PFREUD_04430

8. acetyl-CoA:phosphate acetyltransferase, EC 2.3.1.8
   CoA + acetyl phosphate(2-) <=> acetyl-CoA(4-) + phosphate  (intracellular)
   Genes: PFREUD_00700

9. acetyl-CoA:3-methyl-2-oxobutanoate C-acetyltransferase (thioester-hydrolysing, carboxymethyl-forming), EC 2.3.3.13, 4.1.3.12
   H2O + acetyl-CoA(4-) + 3-methyl-2-oxobutanoate <=> H(+) + CoA + (2S)-2-isopropylmalate(2-)  (intracellular)
   Genes: PFREUD_08920 or PFREUD_13340

10. Acetyl-CoA:carbon-dioxide ligase (ADP-forming), EC 6.4.1.2
   H(+) + malonyl-CoA(5-) + ADP + phosphate <=> acetyl-CoA(4-) + ATP + bicarbonate  (intracellular)
   Genes: PFREUD_07100

11. Pyruvate:carbon-dioxide ligase (ADP-forming), EC 6.4.1.1
   pyruvate + ATP + bicarbonate <=> H(+) + oxaloacetate + ADP + phosphate  (intracellular)
   Genes: PFREUD_18870

12. (S)-malate:NAD+ oxidoreductase, EC 1.1.1.299, 1.1.1.37, 1.1.1.38
   H(+) + NADH(2-) + oxaloacetate <=> NAD(+) + (S)-malate  (intracellular)
   Genes: PFREUD_06860

13. (S)-malate hydro-lyase (fumarate-forming), EC 4.2.1.2
   H2O + fumarate(2-) <=> (S)-malate  (intracellular)
   Genes: PFREUD_16300

14. (S)-Lactate:oxaloacetate oxidoreductase, EC 1.1.99.7
   pyruvate + (S)-malate <=> (S)-lactate + oxaloacetate  (intracellular)
   Genes: PFREUD_11570 or PFREUD_12840

15. (S)-Lactate:NAD+ oxidoreductase, EC 1.1.1.27
   H(+) + NADH(2-) + pyruvate <=> (S)-lactate + NAD(+)  (intracellular)
   Genes: PFREUD_11570 or PFREUD_12840

16. (S)-Lactate:ferricytochrome-c 2-oxidoreductase, EC 1.1.2.3
   2 H(+) + pyruvate + 2 ferrocytochrome c <=> (S)-lactate + 2 ferricytochrome c  (intracellular)
   Genes: PFREUD_11570 or PFREUD_12840

17. enzyme N6-(dihydrolipoyl)lysine:NAD+ oxidoreductase, EC 1.8.1.4
   H(+) + NADH(2-) + Enzyme N6-(lipoyl)lysine <=> dihydrolipoylprotein + NAD(+)  (intracellular)
   Genes: PFREUD_09310 or PFREUD_10890 or PFREUD_05340 or PFREUD_05350 or PFREUD_10250 or PFREUD_15940 or PFREUD_02190 or PFREUD_02200 or PFREUD_02210 or PFREUD_09470

18. (R)-Lactate:NAD+ oxidoreductase, EC 1.1.1.28
   H(+) + NADH(2-) + pyruvate <=> (R)-lactate + NAD(+)  (intracellular)
   Genes: PFREUD_16710

19. (S)-malate:NADP+ oxidoreductase, EC 1.1.1.299, 1.1.1.82
   H(+) + oxaloacetate + NADPH <=> NADP(+) + (S)-malate  (intracellular)
   Genes: PFREUD_06860

20. Acetyl-CoA:formate C-acetyltransferase, EC 1.97.1.4, 2.3.1.54
   CoA + pyruvate <=> acetyl-CoA(4-) + formate  (intracellular)
   Genes: PFREUD_02190 or PFREUD_02200 or PFREUD_02210 or PFREUD_09310 or PFREUD_09470 or PFREUD_10890

21. pyruvate:ferredoxin 2-oxidoreductase (CoA-acetylating), EC 1.2.7.-, 1.2.7.1
   H(+) + CO(2) + reduced ferredoxin + acetyl-CoA(4-) <=> CoA + oxidized ferredoxin + pyruvate  (intracellular)
   Genes: PFREUD_02190 or PFREUD_02200 or PFREUD_02210 or PFREUD_09310 or PFREUD_09470 or PFREUD_10890 or PFREUD_01840 or PFREUD_07070

22. ATP:pyruvate 2-O-phosphotransferase, EC 2.7.1.40
   pyruvate + ATP <=> H(+) + ADP + phosphoenolpyruvate  (intracellular)
   Genes: PFREUD_15390 or PFREUD_08360

23. ATP:pyruvate,phosphate phosphotransferase, EC 2.7.9.1
   pyruvate + ATP + phosphate <=> H(+) + diphosphate(3-) + AMP + phosphoenolpyruvate  (intracellular)
   Genes: PFREUD_03230

24. NTP:pyruvate O2-phosphotransferase, EC 2.7.1.40
   pyruvate + ribonucleoside triphosphate <=> ribonucleoside diphosphate + phosphoenolpyruvate  (intracellular)
   Genes: PFREUD_15390

25. ATP:pyruvate,water phosphotransferase, EC 2.7.9.2
   H2O + pyruvate + ATP <=> 2 H(+) + AMP + phosphoenolpyruvate + phosphate  (intracellular)
   Genes: PFREUD_15390

26. diphosphate:acetate phosphotransferase, EC 2.7.2.12
   acetyl phosphate(2-) + phosphate <=> diphosphate(3-) + acetate  (intracellular)
   Genes: PFREUD_00690

27. ATP:acetate phosphotransferase, EC 2.7.2.1, 2.7.2.15
   acetyl phosphate(2-) + ADP <=> acetate + ATP  (intracellular)
   Genes: PFREUD_00690

28. Acetyl phosphate phosphohydrolase, EC 3.6.1.7
   H2O + acetyl phosphate(2-) <=> H(+) + acetate + phosphate  (intracellular)
   Genes: PFREUD_00400

29. Succinate:ubiquinone oxidoreductase, EC 1.3.5.1
   succinate(2-) + Ubiquinone <=> Ubiquinol + fumarate(2-)  (intracellular)
   Genes: PFREUD_09240 or PFREUD_09250 or PFREUD_09260 or PFREUD_14300 or PFREUD_14310 or PFREUD_14320

Genes: PFREUD_02190, PFREUD_02200, PFREUD_09470, PFREUD_13400, PFREUD_13410, PFREUD_02210, PFREUD_09310, PFREUD_10890, PFREUD_11570, PFREUD_12840, PFREUD_15390, PFREUD_08360, PFREUD_05340, PFREUD_05350, PFREUD_10250, PFREUD_15940, PFREUD_16300, PFREUD_06860, PFREUD_02820, PFREUD_08920, PFREUD_13340, PFREUD_00700, PFREUD_00690, PFREUD_03230, PFREUD_16710, PFREUD_18870, PFREUD_08630, PFREUD_04430, PFREUD_00400, PFREUD_07100, PFREUD_01840, PFREUD_07070, PFREUD_09240, PFREUD_09250, PFREUD_09260, PFREUD_14300, PFREUD_14310, PFREUD_14320